# Pyruvate metabolism - Escherichia coli APEC O78 (APEC)
KEGG pathway ecoa00620
Organism: Escherichia coli APEC O78 (APEC) (Prokaryotes > Bacteria > Enterobacteria > Escherichia)
Derived from the reference map by orthology, which does not show that the pathway is active here.
Class: Metabolism > Carbohydrate metabolism

## Pyruvate oxidation, pyruvate => acetyl-CoA (module M00307, complete in this genome)
1) Pyruvate + Thiamin diphosphate => 2-(alpha-Hydroxyethyl)thiamine diphosphate. Pyruvate + Thiamin diphosphate <=> 2-(alpha-Hydroxyethyl)thiamine diphosphate + CO2 (R00014, EC 1.2.4.1). Catalysed by pyruvate dehydrogenase E1 component: aceE (APECO78_04010).
2) 2-(alpha-Hydroxyethyl)thiamine diphosphate + Enzyme N6-(lipoyl)lysine <=> [Dihydrolipoyllysine-residue acetyltransferase] S-acetyldihydrolipoyllysine + Thiamin diphosphate (R03270, EC 1.2.4.1). Catalysed by pyruvate dehydrogenase E1 component: aceE.
3) [Dihydrolipoyllysine-residue acetyltransferase] S-acetyldihydrolipoyllysine <=> Acetyl-CoA + Enzyme N6-(dihydrolipoyl)lysine. Acetyl-CoA + Enzyme N6-(dihydrolipoyl)lysine <=> CoA + [Dihydrolipoyllysine-residue acetyltransferase] S-acetyldihydrolipoyllysine (R02569, EC 2.3.1.12). Catalysed by pyruvate dehydrogenase E2 component (dihydrolipoyllysine-residue acetyltransferase): APECO78_04015.
Alternative to steps 1-3: Pyruvate => Acetyl-CoA. Pyruvate + CoA + NAD+ <=> Acetyl-CoA + CO2 + NADH + H+ (R00209, EC 1.2.1.104). Catalysed by pyruvate dehydrogenase E1 component: aceE; dihydrolipoyl dehydrogenase: APECO78_04020; pyruvate dehydrogenase E2 component (dihydrolipoyllysine-residue acetyltransferase): APECO78_04015. Alternatively: 2 Reduced ferredoxin + Acetyl-CoA + CO2 + 2 H+ <=> 2 Oxidized ferredoxin + Pyruvate + CoA (R01196, EC 1.2.7.1). Catalysed by pyruvate-ferredoxin/flavodoxin oxidoreductase: APECO78_10620. Alternatively: Pyruvate + CoA + Oxidized flavodoxin <=> Acetyl-CoA + CO2 + Reduced flavodoxin (R10866, EC 1.2.8.1). Catalysed by pyruvate-ferredoxin/flavodoxin oxidoreductase: APECO78_10620.
4) Enzyme N6-(dihydrolipoyl)lysine <=> Enzyme N6-(lipoyl)lysine. Enzyme N6-(dihydrolipoyl)lysine + NAD+ <=> Enzyme N6-(lipoyl)lysine + NADH + H+ (R07618, EC 1.8.1.4). Catalysed by dihydrolipoyl dehydrogenase: APECO78_04020.

## Phosphate acetyltransferase-acetate kinase pathway, acetyl-CoA => acetate (module M00579, complete in this genome)
1) Acetyl-CoA <=> Acetyl phosphate. Acetyl-CoA + Orthophosphate <=> CoA + Acetyl phosphate (R00230, EC 2.3.1.8). Catalysed by phosphotransacetylase: APECO78_15980; phosphate acetyltransferase: APECO78_15305.
2) Acetyl phosphate <=> Acetate. ATP + Acetate <=> ADP + Acetyl phosphate (R00315, EC 2.7.2.1). Catalysed by acetate kinase: APECO78_15300.

## CAM (Crassulacean acid metabolism), dark (module M00168, complete in this genome)
1) Phosphoenolpyruvate + CO2 => Oxaloacetate. Orthophosphate + Oxaloacetate <=> H2O + Phosphoenolpyruvate + CO2 (R00345, EC 4.1.1.31). Catalysed by phosphoenolpyruvate carboxylase: APECO78_00570.
2) Oxaloacetate <=> (S)-Malate. (S)-Malate + NAD+ <=> Oxaloacetate + NADH + H+ (R00342, EC 1.1.1.37). Catalysed by malate dehydrogenase: APECO78_19995.

## Further reactions
(S)-Malate <=> Pyruvate + CO2. (S)-Malate + NADP+ <=> Pyruvate + CO2 + NADPH + H+ (R00216, EC 1.1.1.40). Catalysed by malate dehydrogenase (oxaloacetate-decarboxylating)(NADP+): APECO78_16010.
Pyruvate <=> Phosphoenolpyruvate. ATP + Pyruvate + H2O <=> AMP + Phosphoenolpyruvate + Orthophosphate (R00199, EC 2.7.9.2). Catalysed by pyruvate, water dikinase: APECO78_12335.
Phosphoenolpyruvate => Pyruvate. ATP + Pyruvate <=> ADP + Phosphoenolpyruvate (R00200, EC 2.7.1.40). Catalysed by pyruvate kinase: APECO78_12195, APECO78_13085.
Acetyl phosphate => Acetate. Acetyl phosphate + H2O <=> Acetate + Orthophosphate (R00317, EC 3.6.1.7). Catalysed by acylphosphatase: APECO78_08830.
Acetyl-CoA + Formate <=> Pyruvate. Acetyl-CoA + Formate <=> CoA + Pyruvate (R00212, EC 2.3.1.54). Catalysed by formate C-acetyltransferase: APECO78_08495, APECO78_19405.
Acetate <=> Acetyl adenylate. ATP + Acetate <=> Diphosphate + Acetyl adenylate (R00316, EC 6.2.1.1). Catalysed by acetyl-CoA synthetase: APECO78_01260.
Acetyl adenylate <=> Acetyl-CoA. Acetyl adenylate + CoA <=> AMP + Acetyl-CoA (R00236, EC 6.2.1.1). Catalysed by acetyl-CoA synthetase: APECO78_01260.
Acetyl-CoA => Acetoacetyl-CoA. 2 Acetyl-CoA <=> CoA + Acetoacetyl-CoA (R00238, EC 2.3.1.9). Catalysed by acetyl-CoA C-acetyltransferase: APECO78_14955, APECO78_17830.
Acetyl-CoA => (S)-Malate. (S)-Malate + CoA <=> Acetyl-CoA + H2O + Glyoxylate (R00472, EC 2.3.3.9). Catalysed by malate synthase: APECO78_00815, APECO78_18635.
(S)-Malate <=> Pyruvate. (S)-Malate + NAD+ <=> Pyruvate + CO2 + NADH + H+ (R00214, EC 1.1.1.38). Catalysed by malate dehydrogenase (oxaloacetate-decarboxylating): APECO78_11120.
Pyruvate => Acetate. Pyruvate + Ubiquinone + H2O <=> Acetate + Ubiquinol + CO2 (R03145, EC 1.2.5.1). Catalysed by pyruvate dehydrogenase (quinone): APECO78_08130.
Acetyl-CoA => Malonyl-CoA. ATP + Acetyl-CoA + HCO3- <=> ADP + Orthophosphate + Malonyl-CoA (R00742, EC 6.4.1.2). Catalysed by acetyl-CoA carboxylase, biotin carboxylase subunit: APECO78_20100; acetyl-CoA carboxylase carboxyl transferase subunit alpha: APECO78_04355; acetyl-CoA carboxylase carboxyl transferase subunit beta: APECO78_15400; acetyl-CoA carboxylase biotin carboxyl carrier protein: APECO78_20095.
Acetyl-CoA <=> Acetate. Acetyl-CoA + Propanoate <=> Acetate + Propanoyl-CoA (R00928, EC 2.8.3.1). Catalysed by propionate CoA-transferase: APECO78_01970.
Acetyl-CoA => alpha-Isopropylmalate. alpha-Isopropylmalate + CoA <=> Acetyl-CoA + 3-Methyl-2-oxobutanoic acid + H2O (R01213, EC 2.3.3.13). Catalysed by 2-isopropylmalate synthase: APECO78_03825.
Pyruvate <=> (R)-Lactate. (R)-Lactate + Quinone <=> Pyruvate + Hydroquinone (R11591, EC 1.1.5.12). Catalysed by D-lactate dehydrogenase (quinone): APECO78_14380.
(R)-Lactate <=> Pyruvate. (R)-Lactate + NAD+ <=> Pyruvate + NADH + H+ (R00704, EC 1.1.1.28). Catalysed by D-lactate dehydrogenase (quinone): APECO78_14380; D-lactate dehydrogenase: APECO78_10635.
Oxaloacetate <=> Phosphoenolpyruvate. ATP + Oxaloacetate <=> ADP + Phosphoenolpyruvate + CO2 (R00341, EC 4.1.1.49). Catalysed by phosphoenolpyruvate carboxykinase (ATP): APECO78_20805.
Phosphoenolpyruvate => Pyruvate. Nucleoside triphosphate + Pyruvate <=> NDP + Phosphoenolpyruvate (R02320, EC 2.7.1.40). Catalysed by pyruvate kinase: APECO78_12195, APECO78_13085.
(S)-Malate <=> Fumarate. (S)-Malate <=> Fumarate + H2O (R01082, EC 4.2.1.2). Catalysed by fumarate hydratase D: APECO78_12190; fumarate hydratase, class I: APECO78_01540, APECO78_11865; fumarate hydratase, class II: fumC (APECO78_11860); fumarate hydratase E: APECO78_18385.
Fumarate => Succinate. Quinone + Succinate <=> Hydroquinone + Fumarate (R02164, EC 1.3.5.1). Catalysed by succinate dehydrogenase flavoprotein subunit: APECO78_01725; succinate dehydrogenase iron-sulfur subunit: APECO78_01720; succinate dehydrogenase subunit C: APECO78_01715; succinate dehydrogenase subunit D: APECO78_01710.
(S)-Malate <=> Oxaloacetate. (S)-Malate + FAD <=> Oxaloacetate + FADH2 (R01257, EC 1.1.5.4). Catalysed by malate dehydrogenase (quinone): APECO78_14885.
(S)-Lactate => Pyruvate. (S)-Lactate + 2 Ferricytochrome c <=> Pyruvate + 2 Ferrocytochrome c + 2 H+ (R00196, EC 1.1.2.3). Catalysed by L-lactate dehydrogenase (cytochrome): lldD (APECO78_21870).
Ethanol <=> Acetaldehyde. Ethanol + NADP+ <=> Acetaldehyde + NADPH + H+ (R00746, EC 1.1.1.2). Catalysed by alcohol/geraniol dehydrogenase (NADP+): APECO78_02315; alcohol dehydrogenase (NADP+): APECO78_05150.
Acetaldehyde <=> Acetyl-CoA. Acetaldehyde + CoA + NAD+ <=> Acetyl-CoA + NADH + H+ (R00228, EC 1.2.1.10). Catalysed by aldehyde dehydrogenase: APECO78_15965; acetaldehyde dehydrogenase / alcohol dehydrogenase: APECO78_10065; acetaldehyde dehydrogenase: APECO78_05275.
Acetaldehyde <=> Acetate. Acetaldehyde + NADP+ + H2O <=> Acetate + NADPH + H+ (R00711, EC 1.2.1.-). Catalysed by aldehyde dehydrogenase: APECO78_21760.
Ethanol <=> Acetaldehyde. Ethanol + NAD+ <=> Acetaldehyde + NADH + H+ (R00754, EC 1.1.1.1). Catalysed by S-(hydroxymethyl)glutathione dehydrogenase / alcohol dehydrogenase: APECO78_05300; alcohol dehydrogenase: APECO78_15955; acetaldehyde dehydrogenase / alcohol dehydrogenase: APECO78_10065; alcohol dehydrogenase, propanol-preferring: APECO78_11115; alcohol dehydrogenase: APECO78_21765.
(R)-S-Lactoylglutathione => (R)-Lactate. (R)-S-Lactoylglutathione + H2O <=> Glutathione + (R)-Lactate (R01736, EC 3.1.2.6). Catalysed by hydroxyacylglutathione hydrolase: APECO78_04475, APECO78_08615.
(R)-Lactaldehyde <=> Methylglyoxal. (R)-Lactaldehyde + NAD+ <=> Methylglyoxal + NADH + H+ (R02527, EC 1.1.1.79). Catalysed by glyoxylate/hydroxypyruvate reductase: APECO78_09135.
Methylglyoxal => Pyruvate. Methylglyoxal + NAD+ + H2O <=> Pyruvate + NADH + H+ (R00203, EC 1.2.1.22). Catalysed by lactaldehyde dehydrogenase / glycolaldehyde dehydrogenase: APECO78_10790.
(S)-Lactaldehyde => (S)-Lactate. (S)-Lactaldehyde + NAD+ + H2O <=> (S)-Lactate + NADH + H+ (R01446, EC 1.2.1.22). Catalysed by lactaldehyde dehydrogenase / glycolaldehyde dehydrogenase: APECO78_10790.
Methylglyoxal => (R)-Lactate. (R)-Lactate <=> Methylglyoxal + H2O (R09796, EC 4.2.1.130). Catalysed by D-lactate dehydratase / protein deglycase: APECO78_13615.
(R)-S-Lactoylglutathione <=> Methylglyoxal. (R)-S-Lactoylglutathione <=> Glutathione + Methylglyoxal (R02530, EC 4.4.1.5). Catalysed by lactoylglutathione lyase: APECO78_12075.

## Other genes on the map
APECO78_21575: 2-ketoaldonate reductase/glyoxylate reductase B [K00090; EC 1.1.1.79, 1.1.1.81, 1.1.1.215]

## Compounds on the reference map, across all species
Pyruvate; Acetyl-CoA; Acetate; Oxaloacetate; Succinate; Formate; Thiamin diphosphate; Phosphoenolpyruvate; Malonyl-CoA; Acetaldehyde; Fumarate; (S)-Malate; (S)-Lactate; Acetyl phosphate; (R)-Lactate; Acetoacetyl-CoA; (S)-Lactaldehyde; Ethanol; Methylglyoxal; (R)-Lactaldehyde; (R)-2-Hydroxybutane-1,2,4-tricarboxylate; (R)-2-Ethylmalate; alpha-Isopropylmalate; Acetylenedicarboxylate; (R)-S-Lactoylglutathione; 2-Hydroxyethylenedicarboxylate; 2-(alpha-Hydroxyethyl)thiamine diphosphate; Acetyl adenylate; 2-Propylmalate; Enzyme N6-(lipoyl)lysine; Enzyme N6-(dihydrolipoyl)lysine; [Dihydrolipoyllysine-residue acetyltransferase] S-acetyldihydrolipoyllysine

## Modules complete in this genome
Phosphate acetyltransferase-acetate kinase pathway, acetyl-CoA => acetate (M00579)
CAM (Crassulacean acid metabolism), dark (M00168)
Pyruvate oxidation, pyruvate => acetyl-CoA (M00307)

## Related pathways
Glycolysis / Gluconeogenesis; Citrate cycle (TCA cycle); Fatty acid biosynthesis; Alanine, aspartate and glutamate metabolism; Glycine, serine and threonine metabolism; Valine, leucine and isoleucine biosynthesis; Lysine biosynthesis; Glyoxylate and dicarboxylate metabolism; Propanoate metabolism; Butanoate metabolism; Nicotinate and nicotinamide metabolism
